streptomycin biosynthesis in an organism or community that the file does not name
Subsystem of YL27 (AGStecher/OMM12-Resource), a genome-scale metabolic model of an organism or community that the file does not name. It holds 5 reactions and 1 gene.

reaction | equation | compartment | EC | gene rule | PMID
alpha-D-Glucose 1-phosphate 1,6-phosphomutase | Glucose-1-phosphate <=> D-glucose-6-phosphate | cytosol | 5.4.2.2, 2.7.5.1 | QQR08976_1 | -
D-Ribose 1,5-phosphomutase | Ribose 1-phosphate <=> ribose-5-phosphate | cytosol | 5.4.2.2, 2.7.5.1 | QQR08976_1 | -
alpha-D-Hexose 1-phosphate 1,6-phosphomutase | alpha-D-Hexose 1-phosphate <=> alpha-D-Hexose 6-phosphate | cytosol | 5.4.2.2, 2.7.5.1 | QQR08976_1 | -
alpha-D-glucose 1,6-phosphomutase | Glucose-1-phosphate <=> beta-D-Glucose 6-phosphate | cytosol | 5.4.2.2, 2.7.5.1 | QQR08976_1 | -
D-Ribose 1,5-phosphomutase | Ribose 1-phosphate <=> alpha-D-Ribose 5-phosphate | cytosol | 5.4.2.2, 2.7.5.1 | QQR08976_1 | -